KBase model GCF_001443605.1: Thiamine metabolism
Organism: Salinivirga cyanobacteriivorans
4 reactions and 3 genes.
The model file names no subsystems; reactions are grouped by the subsystem or pathway that their identifiers have in BiGG, VMH, KEGG or MetaCyc, so a group may be only a fragment of its pathway.

1. 1-Deoxy-D-xylulose-5-phosphate pyruvate-lyase (carboxylating) (rxn03909_c0), EC 2.2.1.7
   Pyruvate + H+ + Glyceraldehyde3-phosphate → CO2 + 1-deoxy-D-xylulose5-phosphate  (cytosol)
   Genes: L21SP5_RS10980
   KEGG R05636

2. ATP:4-amino-2-methyl-5-phosphomethylpyrimidine phosphotransferase (rxn03108_c0), EC 2.7.4.7
   ATP + H+ + 4-Amino-5-phosphomethyl-2-methylpyrimidine → ADP + 4-Amino-2-methyl-5-diphosphomethylpyrimidine  (cytosol)
   KEGG R04509

3. 2-methyl-4-amino-5-hydroxymethylpyrimidine-diphosphate:4-methyl-5-(2-phosphoethyl)-thiazole 2-methyl-4-aminopyridine-5-methenyltransferase (rxn02305_c0), EC 2.5.1.3
   4-Methyl-5--2-phosphoethyl-thiazole + 4-Amino-2-methyl-5-diphosphomethylpyrimidine ⇌ PPi + Thiamine phosphate  (cytosol)
   Genes: L21SP5_RS15915
   KEGG R03223

4. ATP:thiamin-phosphate phosphotransferase (rxn00438_c0), EC 2.7.4.16
   ATP + H+ + Thiamine phosphate ⇌ ADP + TPP  (cytosol)
   Genes: L21SP5_RS10695
   KEGG R00617